Cardiolipin Biosynthesis CL(18:0/18:0/18:0/22:0) (SMP0081240, PW082256)

Organism: Arabidopsis thaliana
Category: Metabolite Pathway / Metabolic

Description:
Cardiolipin (CL) is an important component of the inner mitochondrial membrane, and it is essential for the optimal function of numerous enzymes that are involved in mitochondrial energy metabolism (Wikipedia). Cardiolipin biosynthesis occurs mainly in the mitochondria. All membrane-localized enzymes are coloured dark green in the image. First, dihydroxyacetone phosphate (or glycerone phosphate) from glycolysis is used by the chloroplastic enzyme glycerol-3-phosphate dehydrogenase [NAD(+)] to synthesize sn-glycerol 3-phosphate. Second, the mitochondrial enzyme glycerol-3-phosphate acyltransferase esterifies an acyl-group to the sn-1 position of sn-glycerol 3-phosphate to form 1-acyl-sn-glycerol 3-phosphate (lysophosphatidic acid or LPA). Third, the enzyme 1-acyl-sn-glycerol-3-phosphate acyltransferase converts LPA into phosphatidic acid (PA or 1,2-diacyl-sn-glycerol 3-phosphate) by esterifying an acyl-group to the sn-2 position of the glycerol backbone. PA is then transferred to the inner mitochondrial membrane to continue cardiolipin synthesis. Fourth, magnesium-dependent phosphatidate cytidylyltransferase catalyzes the conversion of PA into CDP-diacylglycerol. Fifth, CDP-diacylglycerol--glycerol-3-phosphate 3-phosphatidyltransferase synthesizes phosphatidylglycerophosphate (PGP). Sixth, phosphatidylglycerophosphatase and protein-tyrosine phosphatase dephosphorylates PGP to form phosphatidylglycerol (PG). Last, cardiolipin synthase catalyzes the synthesis of cardiolipin by transferring a phosphatidyl group from a second CDP-diacylglycerol to PG. It requires a divalent metal cation cofactor.

Proteins:
Cardiolipin synthase (CMP-forming), mitochondrial (CLS, Q93YW7); Phosphatidate cytidylyltransferase 1 (CDS1, O04928); 1-acyl-sn-glycerol-3-phosphate acyltransferase 3 (LPAT3, Q9SYC8); Putative dual specificity protein phosphatase DSP8 (AT2G35680, Q9ZQP1); glycerol-3-phosphate acyltransferase 1 (GPAT1, Q9SHJ5); CDP-diacylglycerol--glycerol-3-phosphate 3-phosphatidyltransferase 1, chloroplastic (PGP1, O80952); Glycerol-3-phosphate dehydrogenase [NAD(+)] 1, chloroplastic (DHAPRD, Q9SCX9)

Metabolites:
CDP-DG(18:0/18:0); CDP-DG(18:0/22:0); CL(18:0/18:0/18:0/22:0); Coenzyme A; Cytidine monophosphate; Cytidine triphosphate; Dihydroxyacetone phosphate; Glycerol 3-phosphate; Hydrogen Ion; LPA(18:0/0:0); NAD; NADH; PA(18:0/18:0); PG(18:0/18:0); PGP(18:0/18:0); Phosphate; Pyrophosphate; Stearoyl-CoA; Water

Reactions:
1. NADH + Dihydroxyacetone phosphate + Hydrogen Ion => NAD + Glycerol 3-phosphate; enzyme: Glycerol-3-phosphate dehydrogenase [NAD(+)], chloroplastic (DHAPRD)
2. Stearoyl-CoA + Glycerol 3-phosphate => Coenzyme A + LPA(18:0/0:0); enzyme: glycerol-3-phosphate acyltransferase 1 (GPAT1)
3. Stearoyl-CoA + LPA(18:0/0:0) => Coenzyme A + PA(18:0/18:0); enzyme: 1-acyl-sn-glycerol-3-phosphate acyltransferase 3 (LPAT3)
4. Transport: PA(18:0/18:0) [Mitochondrial Outer Membrane] => PA(18:0/18:0) [Mitochondrial Inner Membrane]
5. Cytidine triphosphate + PA(18:0/18:0) => Pyrophosphate + CDP-DG(18:0/18:0); enzyme: Phosphatidate cytidylyltransferase 1 (CDS1); EC 2.7.7.41
6. CDP-DG(18:0/18:0) + Glycerol 3-phosphate => Cytidine monophosphate + PGP(18:0/18:0); enzyme: CDP-diacylglycerol--glycerol-3-phosphate 3-phosphatidyltransferase 1, chloroplastic (PGP1); EC 2.7.8.5
7. Water + PGP(18:0/18:0) => PG(18:0/18:0) + Phosphate; enzyme: Putative dual specificity protein phosphatase DSP8 (AT2G35680)
8. PG(18:0/18:0) + CDP-DG(18:0/22:0) => Cytidine monophosphate + CL(18:0/18:0/18:0/22:0); enzyme: Cardiolipin synthase (CMP-forming), mitochondrial (CLS)

Linked pathways:
Glycolysis via Dihydroxyacetone phosphate

References:
PMID 22409430, PMID 22303259, PMID 9628582, PMID 27862469, PMID 14593172, PMID 12897259, PMID 11130712, PMID 14993207, PMID 9085581, PMID 12068104, PMID 10617197